One subsystem of bin61.mdl (vicru93/Community-scale-metabolic-modelling-in-AD), a genome-scale metabolic model of an organism or community that the file does not name: 6 reactions and 6 genes.
The model file names no subsystems; reactions are grouped by the subsystem or pathway that their identifiers have in BiGG, VMH, KEGG or MetaCyc, so a group may be only a fragment of its pathway.

- ATP + Pyridoxal => ADP + Pyridoxal phosphate + H+ in the cytosol. ATP:pyridoxal 5'-phosphotransferase (EC 2.7.1.35), encoded by bin61.fa_assembly.RAST.CDS.719 and bin61.fa_assembly.RAST.CDS.719_mRNA.
- H2O + 4-(Phosphonooxy)-threonine => Phosphate + 4-Hydroxy-L-threonine in the cytosol. O-Phospho-4-hydroxy-L-threonine phospho-lyase (adding water) (EC 4.2.3.1), encoded by bin61.fa_assembly.RAST.CDS.143_mRNA and bin61.fa_assembly.RAST.CDS.143.
- ATP + Pyridoxol => ADP + H+ + Pyridoxine phosphate in the cytosol. ATP:pyridoxine 5'-phosphotransferase (EC 2.7.1.35, 2.7.1.-), encoded by bin61.fa_assembly.RAST.CDS.719 and bin61.fa_assembly.RAST.CDS.719_mRNA.
- ATP + PM => ADP + H+ + Pyridoxamine phosphate in the cytosol. ATP:pyridoxal 5'-phosphotransferase (EC 2.7.1.35), encoded by bin61.fa_assembly.RAST.CDS.719 and bin61.fa_assembly.RAST.CDS.719_mRNA.
- 2-Oxoglutarate + 4-(Phosphonooxy)-threonine <=> L-Glutamate + 2-Oxo-3-hydroxy-4-phosphobutanoate in the cytosol. O-Phospho-4-hydroxy-L-threonine:2-oxoglutarate aminotransferase (EC 2.6.1.52), encoded by bin61.fa_assembly.RAST.CDS.285_mRNA and bin61.fa_assembly.RAST.CDS.285.
- L-Glutamine + Glyceraldehyde3-phosphate + D-Ribulose5-phosphate => 3 H2O + Phosphate + Pyridoxal phosphate + L-Glutamate + H+ in the cytosol. Pyridoxal 5-phosphate synthase, no gene assigned.

Subsystem: Vitamin B6 metabolism